Fatty acid biosynthesis - Pasteurella multocida subsp. multocida Pm70
KEGG pathway pmu00061
Organism: Pasteurella multocida subsp. multocida Pm70 (Prokaryotes > Bacteria > other Gammaproteobacteria > Pasteurella)
Genes are placed on KEGG's reference pathway by orthology. The organism may not use every step.
Class: Metabolism > Lipid metabolism

Fatty acid biosynthesis, elongation (module M00083, complete in this genome)
1) Acetyl-[acyl-carrier protein] + Malonyl-[acyl-carrier protein] => Acetoacetyl-[acp]. Acetyl-[acyl-carrier protein] + Malonyl-[acyl-carrier protein] <=> Acetoacetyl-[acp] + CO2 + Acyl-carrier protein (R04355, EC 2.3.1.41). Catalysed by 3-oxoacyl-[acyl-carrier-protein] synthase I: fabB (PM0339).
2) Acetoacetyl-[acp] <=> (3R)-3-Hydroxybutanoyl-[acyl-carrier protein]. (3R)-3-Hydroxybutanoyl-[acyl-carrier protein] + NADP+ <=> Acetoacetyl-[acp] + NADPH + H+ (R04533, EC 1.1.1.100). Catalysed by 3-oxoacyl-[acyl-carrier protein] reductase: fabG (PM1916).
3) (3R)-3-Hydroxybutanoyl-[acyl-carrier protein] <=> But-2-enoyl-[acyl-carrier protein]. (3R)-3-Hydroxybutanoyl-[acyl-carrier protein] <=> But-2-enoyl-[acyl-carrier protein] + H2O (R04428, EC 4.2.1.59). Catalysed by 3-hydroxyacyl-[acyl-carrier protein] dehydratase / trans-2-decenoyl-[acyl-carrier protein] isomerase: fabA (PM0484); 3-hydroxyacyl-[acyl-carrier-protein] dehydratase: fabZ (PM1995).
4) But-2-enoyl-[acyl-carrier protein] <=> Butyryl-[acp]. Butyryl-[acp] + NAD+ <=> But-2-enoyl-[acyl-carrier protein] + NADH + H+ (R04429, EC 1.3.1.9). Catalysed by enoyl-[acyl-carrier protein] reductase I: fabI (PM0182). Alternatively: Butyryl-[acp] + NADP+ <=> But-2-enoyl-[acyl-carrier protein] + NADPH + H+ (R04430, EC 1.3.1.10). Catalysed by enoyl-[acyl-carrier protein] reductase I: fabI.
5) Butyryl-[acp] + Malonyl-[acyl-carrier protein] => 3-Oxohexanoyl-[acp]. Butyryl-[acp] + Malonyl-[acyl-carrier protein] <=> 3-Oxohexanoyl-[acp] + CO2 + Acyl-carrier protein (R04952, EC 2.3.1.41). Catalysed by 3-oxoacyl-[acyl-carrier-protein] synthase I: fabB.
6) 3-Oxohexanoyl-[acp] <=> (3R)-3-Hydroxyhexanoyl-[acyl-carrier protein]. (3R)-3-Hydroxyhexanoyl-[acyl-carrier protein] + NADP+ <=> 3-Oxohexanoyl-[acp] + NADPH + H+ (R04953, EC 1.1.1.100). Catalysed by 3-oxoacyl-[acyl-carrier protein] reductase: fabG.
7) (3R)-3-Hydroxyhexanoyl-[acyl-carrier protein] <=> trans-Hex-2-enoyl-[acp]. (3R)-3-Hydroxyhexanoyl-[acyl-carrier protein] <=> trans-Hex-2-enoyl-[acp] + H2O (R04954, EC 4.2.1.59). Catalysed by 3-hydroxyacyl-[acyl-carrier protein] dehydratase / trans-2-decenoyl-[acyl-carrier protein] isomerase: fabA; 3-hydroxyacyl-[acyl-carrier-protein] dehydratase: fabZ.
8) trans-Hex-2-enoyl-[acp] <=> Hexanoyl-[acp]. Hexanoyl-[acp] + NAD+ <=> trans-Hex-2-enoyl-[acp] + NADH + H+ (R04955, EC 1.3.1.9). Catalysed by enoyl-[acyl-carrier protein] reductase I: fabI. Alternatively: Hexanoyl-[acp] + NADP+ <=> trans-Hex-2-enoyl-[acp] + NADPH + H+ (R04956, EC 1.3.1.10). Catalysed by enoyl-[acyl-carrier protein] reductase I: fabI.
9) Hexanoyl-[acp] + Malonyl-[acyl-carrier protein] => 3-Oxooctanoyl-[acp]. Hexanoyl-[acp] + Malonyl-[acyl-carrier protein] <=> 3-Oxooctanoyl-[acp] + CO2 + Acyl-carrier protein (R04957, EC 2.3.1.41). Catalysed by 3-oxoacyl-[acyl-carrier-protein] synthase I: fabB.
10) 3-Oxooctanoyl-[acp] <=> (3R)-3-Hydroxyoctanoyl-[acyl-carrier protein]. (3R)-3-Hydroxyoctanoyl-[acyl-carrier protein] + NADP+ <=> 3-Oxooctanoyl-[acp] + NADPH + H+ (R04536, EC 1.1.1.100). Catalysed by 3-oxoacyl-[acyl-carrier protein] reductase: fabG.
11) (3R)-3-Hydroxyoctanoyl-[acyl-carrier protein] <=> trans-Oct-2-enoyl-[acp]. (3R)-3-Hydroxyoctanoyl-[acyl-carrier protein] <=> trans-Oct-2-enoyl-[acp] + H2O (R04537, EC 4.2.1.59). Catalysed by 3-hydroxyacyl-[acyl-carrier protein] dehydratase / trans-2-decenoyl-[acyl-carrier protein] isomerase: fabA; 3-hydroxyacyl-[acyl-carrier-protein] dehydratase: fabZ.
12) trans-Oct-2-enoyl-[acp] <=> Octanoyl-[acp]. Octanoyl-[acp] + NAD+ <=> trans-Oct-2-enoyl-[acp] + NADH + H+ (R04958, EC 1.3.1.9). Catalysed by enoyl-[acyl-carrier protein] reductase I: fabI. Alternatively: Octanoyl-[acp] + NADP+ <=> trans-Oct-2-enoyl-[acp] + NADPH + H+ (R04959, EC 1.3.1.10). Catalysed by enoyl-[acyl-carrier protein] reductase I: fabI.
13) Octanoyl-[acp] + Malonyl-[acyl-carrier protein] => 3-Oxodecanoyl-[acp]. Octanoyl-[acp] + Malonyl-[acyl-carrier protein] <=> 3-Oxodecanoyl-[acp] + CO2 + Acyl-carrier protein (R04960, EC 2.3.1.41). Catalysed by 3-oxoacyl-[acyl-carrier-protein] synthase I: fabB.
14) 3-Oxodecanoyl-[acp] <=> (3R)-3-Hydroxydecanoyl-[acyl-carrier protein]. (3R)-3-Hydroxydecanoyl-[acyl-carrier protein] + NADP+ <=> 3-Oxodecanoyl-[acp] + NADPH (R04534, EC 1.1.1.100). Catalysed by 3-oxoacyl-[acyl-carrier protein] reductase: fabG.
15) (3R)-3-Hydroxydecanoyl-[acyl-carrier protein] <=> trans-Dec-2-enoyl-[acp]. (3R)-3-Hydroxydecanoyl-[acyl-carrier protein] <=> trans-Dec-2-enoyl-[acp] + H2O (R04535, EC 4.2.1.59). Catalysed by 3-hydroxyacyl-[acyl-carrier protein] dehydratase / trans-2-decenoyl-[acyl-carrier protein] isomerase: fabA; 3-hydroxyacyl-[acyl-carrier-protein] dehydratase: fabZ.
16) trans-Dec-2-enoyl-[acp] <=> Decanoyl-[acp]. Decanoyl-[acp] + NAD+ <=> trans-Dec-2-enoyl-[acp] + NADH + H+ (R04961, EC 1.3.1.9). Catalysed by enoyl-[acyl-carrier protein] reductase I: fabI. Alternatively: Decanoyl-[acp] + NADP+ <=> trans-Dec-2-enoyl-[acp] + NADPH + H+ (R04962, EC 1.3.1.10). Catalysed by enoyl-[acyl-carrier protein] reductase I: fabI.
17) Decanoyl-[acp] + Malonyl-[acyl-carrier protein] => 3-Oxododecanoyl-[acp]. Decanoyl-[acp] + Malonyl-[acyl-carrier protein] <=> 3-Oxododecanoyl-[acp] + CO2 + Acyl-carrier protein (R04963, EC 2.3.1.41). Catalysed by 3-oxoacyl-[acyl-carrier-protein] synthase I: fabB.
18) 3-Oxododecanoyl-[acp] <=> (3R)-3-Hydroxydodecanoyl-[acyl-carrier protein]. (3R)-3-Hydroxydodecanoyl-[acyl-carrier protein] + NADP+ <=> 3-Oxododecanoyl-[acp] + NADPH + H+ (R04964, EC 1.1.1.100). Catalysed by 3-oxoacyl-[acyl-carrier protein] reductase: fabG.
19) (3R)-3-Hydroxydodecanoyl-[acyl-carrier protein] <=> trans-Dodec-2-enoyl-[acp]. (3R)-3-Hydroxydodecanoyl-[acyl-carrier protein] <=> trans-Dodec-2-enoyl-[acp] + H2O (R04965, EC 4.2.1.59). Catalysed by 3-hydroxyacyl-[acyl-carrier protein] dehydratase / trans-2-decenoyl-[acyl-carrier protein] isomerase: fabA; 3-hydroxyacyl-[acyl-carrier-protein] dehydratase: fabZ.
20) trans-Dodec-2-enoyl-[acp] <=> Dodecanoyl-[acyl-carrier protein]. Dodecanoyl-[acyl-carrier protein] + NAD+ <=> trans-Dodec-2-enoyl-[acp] + NADH + H+ (R04724, EC 1.3.1.9). Catalysed by enoyl-[acyl-carrier protein] reductase I: fabI. Alternatively: Dodecanoyl-[acyl-carrier protein] + NADP+ <=> trans-Dodec-2-enoyl-[acp] + NADPH + H+ (R04725, EC 1.3.1.10). Catalysed by enoyl-[acyl-carrier protein] reductase I: fabI.
21) Dodecanoyl-[acyl-carrier protein] + Malonyl-[acyl-carrier protein] => 3-Oxotetradecanoyl-[acp]. Dodecanoyl-[acyl-carrier protein] + Malonyl-[acyl-carrier protein] <=> 3-Oxotetradecanoyl-[acp] + CO2 + Acyl-carrier protein (R04726, EC 2.3.1.41). Catalysed by 3-oxoacyl-[acyl-carrier-protein] synthase I: fabB.
22) 3-Oxotetradecanoyl-[acp] <=> (3R)-3-Hydroxytetradecanoyl-[acyl-carrier protein]. (3R)-3-Hydroxytetradecanoyl-[acyl-carrier protein] + NADP+ <=> 3-Oxotetradecanoyl-[acp] + NADPH + H+ (R04566, EC 1.1.1.100). Catalysed by 3-oxoacyl-[acyl-carrier protein] reductase: fabG.
23) (3R)-3-Hydroxytetradecanoyl-[acyl-carrier protein] <=> trans-Tetradec-2-enoyl-[acp]. (3R)-3-Hydroxytetradecanoyl-[acyl-carrier protein] <=> trans-Tetradec-2-enoyl-[acp] + H2O (R04568, EC 4.2.1.59). Catalysed by 3-hydroxyacyl-[acyl-carrier protein] dehydratase / trans-2-decenoyl-[acyl-carrier protein] isomerase: fabA; 3-hydroxyacyl-[acyl-carrier-protein] dehydratase: fabZ.
24) trans-Tetradec-2-enoyl-[acp] <=> Tetradecanoyl-[acp]. Tetradecanoyl-[acp] + NAD+ <=> trans-Tetradec-2-enoyl-[acp] + NADH + H+ (R04966, EC 1.3.1.9). Catalysed by enoyl-[acyl-carrier protein] reductase I: fabI. Alternatively: Tetradecanoyl-[acp] + NADP+ <=> trans-Tetradec-2-enoyl-[acp] + NADPH + H+ (R04967, EC 1.3.1.10). Catalysed by enoyl-[acyl-carrier protein] reductase I: fabI.
25) Tetradecanoyl-[acp] + Malonyl-[acyl-carrier protein] => 3-Oxohexadecanoyl-[acp]. Tetradecanoyl-[acp] + Malonyl-[acyl-carrier protein] <=> 3-Oxohexadecanoyl-[acp] + CO2 + Acyl-carrier protein (R04968, EC 2.3.1.41). Catalysed by 3-oxoacyl-[acyl-carrier-protein] synthase I: fabB.
26) 3-Oxohexadecanoyl-[acp] <=> (3R)-3-Hydroxypalmitoyl-[acyl-carrier protein]. (3R)-3-Hydroxypalmitoyl-[acyl-carrier protein] + NADP+ <=> 3-Oxohexadecanoyl-[acp] + NADPH + H+ (R04543, EC 1.1.1.100). Catalysed by 3-oxoacyl-[acyl-carrier protein] reductase: fabG.
27) (3R)-3-Hydroxypalmitoyl-[acyl-carrier protein] <=> trans-Hexadec-2-enoyl-[acp]. (3R)-3-Hydroxypalmitoyl-[acyl-carrier protein] <=> trans-Hexadec-2-enoyl-[acp] + H2O (R04544, EC 4.2.1.59). Catalysed by 3-hydroxyacyl-[acyl-carrier protein] dehydratase / trans-2-decenoyl-[acyl-carrier protein] isomerase: fabA; 3-hydroxyacyl-[acyl-carrier-protein] dehydratase: fabZ.
28) trans-Hexadec-2-enoyl-[acp] <=> Hexadecanoyl-[acp]. Hexadecanoyl-[acp] + NAD+ <=> trans-Hexadec-2-enoyl-[acp] + NADH + H+ (R04969, EC 1.3.1.9). Catalysed by enoyl-[acyl-carrier protein] reductase I: fabI. Alternatively: Hexadecanoyl-[acp] + NADP+ <=> trans-Hexadec-2-enoyl-[acp] + NADPH + H+ (R04970, EC 1.3.1.10). Catalysed by enoyl-[acyl-carrier protein] reductase I: fabI.

Fatty acid biosynthesis, initiation (module M00082, complete in this genome)
1) Acetyl-CoA <=> Malonyl-CoA. ATP + Acetyl-CoA + HCO3- <=> ADP + Orthophosphate + Malonyl-CoA (R00742, EC 6.4.1.2). Catalysed by acetyl-CoA carboxylase, biotin carboxylase subunit: accC (PM1091); acetyl-CoA carboxylase carboxyl transferase subunit alpha: accA (PM0292); acetyl-CoA carboxylase carboxyl transferase subunit beta: accD (PM0636); acetyl-CoA carboxylase biotin carboxyl carrier protein: accB (PM1092).
2) Malonyl-CoA => Malonyl-[acyl-carrier protein]. Malonyl-CoA + Acyl-carrier protein <=> CoA + Malonyl-[acyl-carrier protein] (R01626, EC 2.3.1.39). Catalysed by [acyl-carrier-protein] S-malonyltransferase: fabD (PM1915).
3) From the substrate of step 1: Acetyl-CoA => Acetyl-[acyl-carrier protein]. Reaction R01624. No gene is listed for this step.
4) Acetyl-[acyl-carrier protein] + Malonyl-[acyl-carrier protein] => Acetoacetyl-[acp]. Reaction R04355 (fabB), as in step 1 of module M00083.
- Alternative to steps 3-4: Acetyl-CoA + Malonyl-[acyl-carrier protein] => Acetoacetyl-[acp]. Acetyl-CoA + Malonyl-[acyl-carrier protein] <=> Acetoacetyl-[acp] + CoA + CO2 (R10707, EC 2.3.1.180). Catalysed by 3-oxoacyl-[acyl-carrier-protein] synthase III: fabH (PM1914).

Further reactions
- Hexadecanoic acid => Palmitoyl-CoA. ATP + Hexadecanoic acid + CoA <=> AMP + Palmitoyl-CoA + Diphosphate (R01280, EC 6.2.1.3). Catalysed by long-chain-fatty-acid---CoA ligase: fadD_1 (PM0707), fadD_2 (PM0925).
- Acyl-[acyl-carrier protein] + Malonyl-[acyl-carrier protein] => 3-Oxoacyl-[acyl-carrier protein]. Acyl-[acyl-carrier protein] + Malonyl-[acyl-carrier protein] <=> 3-Oxoacyl-[acyl-carrier protein] + CO2 + Acyl-carrier protein (R02768, EC 2.3.1.41). Catalysed by 3-oxoacyl-[acyl-carrier-protein] synthase I: fabB.
- 3-Oxoacyl-[acyl-carrier protein] <=> (3R)-3-Hydroxyacyl-[acyl-carrier protein]. (3R)-3-Hydroxyacyl-[acyl-carrier protein] + NADP+ <=> 3-Oxoacyl-[acyl-carrier protein] + NADPH + H+ (R02767, EC 1.1.1.100). Catalysed by 3-oxoacyl-[acyl-carrier protein] reductase: fabG.
- (3R)-3-Hydroxyacyl-[acyl-carrier protein] <=> trans-2,3-Dehydroacyl-[acyl-carrier protein]. (3R)-3-Hydroxyacyl-[acyl-carrier protein] <=> trans-2,3-Dehydroacyl-[acyl-carrier protein] + H2O (R10208, EC 4.2.1.59). Catalysed by 3-hydroxyacyl-[acyl-carrier protein] dehydratase / trans-2-decenoyl-[acyl-carrier protein] isomerase: fabA; 3-hydroxyacyl-[acyl-carrier-protein] dehydratase: fabZ.
- trans-2,3-Dehydroacyl-[acyl-carrier protein] <=> Acyl-[acyl-carrier protein]. Acyl-[acyl-carrier protein] + NAD+ <=> trans-2,3-Dehydroacyl-[acyl-carrier protein] + NADH + H+ (R01403, EC 1.3.1.9). Catalysed by enoyl-[acyl-carrier protein] reductase I: fabI.
- trans-2,3-Dehydroacyl-[acyl-carrier protein] <=> Acyl-[acyl-carrier protein]. Acyl-[acyl-carrier protein] + NADP+ <=> trans-2,3-Dehydroacyl-[acyl-carrier protein] + NADPH + H+ (R01404, EC 1.3.1.10). Catalysed by enoyl-[acyl-carrier protein] reductase I: fabI.
- Hexadecanoyl-[acp] + Malonyl-[acyl-carrier protein] => 3-Oxostearoyl-[acp]. Hexadecanoyl-[acp] + Malonyl-[acyl-carrier protein] <=> 3-Oxostearoyl-[acp] + Acyl-carrier protein + CO2 (R07762, EC 2.3.1.41). Catalysed by 3-oxoacyl-[acyl-carrier-protein] synthase I: fabB.
- 3-Oxostearoyl-[acp] <=> (3R)-3-Hydroxyoctadecanoyl-[acyl-carrier protein]. 3-Oxostearoyl-[acp] + NADPH + H+ <=> (3R)-3-Hydroxyoctadecanoyl-[acyl-carrier protein] + NADP+ (R07763, EC 1.1.1.100). Catalysed by 3-oxoacyl-[acyl-carrier protein] reductase: fabG.
- (3R)-3-Hydroxyoctadecanoyl-[acyl-carrier protein] <=> (2E)-Octadecenoyl-[acp]. (3R)-3-Hydroxyoctadecanoyl-[acyl-carrier protein] <=> (2E)-Octadecenoyl-[acp] + H2O (R07764, EC 2.3.1.-, 4.2.1.-). Catalysed by 3-hydroxyacyl-[acyl-carrier-protein] dehydratase: fabZ.
- (2E)-Octadecenoyl-[acp] <=> Octadecanoyl-[acyl-carrier protein]. (2E)-Octadecenoyl-[acp] + NADH + H+ <=> Octadecanoyl-[acyl-carrier protein] + NAD+ (R07765, EC 1.3.1.9). Catalysed by enoyl-[acyl-carrier protein] reductase I: fabI.
- trans-Dec-2-enoyl-[acp] <=> cis-Dec-3-enoyl-[acp] (R07639, EC 5.3.3.14). Catalysed by 3-hydroxyacyl-[acyl-carrier protein] dehydratase / trans-2-decenoyl-[acyl-carrier protein] isomerase: fabA.
- Long-chain fatty acid => Long-chain acyl-CoA. ATP + Long-chain fatty acid + CoA <=> AMP + Diphosphate + Long-chain acyl-CoA (R00390, EC 6.2.1.3). Catalysed by long-chain-fatty-acid---CoA ligase: fadD_1, fadD_2.

Other genes on the map
- acpP (PM1917): AcpP [K02078]

Modules complete in this genome
- beta-Oxidation, acyl-CoA synthesis (M00086)
- Fatty acid biosynthesis, initiation (M00082)
- Fatty acid biosynthesis, elongation (M00083)
